filtered-Reactions.tbl (DriesClose/Validation-PaRMMoSaHN): formaldehyde assimilation III (dihydroxyacetone cycle)
Organism: an organism or community that the file does not name
12 reactions and 6 genes.

1. D-Fructose-1,6-bisphosphate 1-phosphohydrolase (rxn00549_c0), EC 3.1.3.11
   H2O + D-fructose-1,6-bisphosphate -> Phosphate + D-fructose-6-phosphate  (cytosol)
   Genes: KMAKEL_03050
   KEGG R00762; MetaNetX MNXR106670

2. D-fructose-1,6-bisphosphate D-glyceraldehyde-3-phosphate-lyase (glycerone-phosphate-forming) (rxn00786_c0), EC 4.1.2.13, 4.1.2.7
   D-fructose-1,6-bisphosphate <-> Glycerone-phosphate + Glyceraldehyde3-phosphate  (cytosol)
   Genes: KMAKEL_03410
   KEGG R01068; MetaNetX MNXR99459

3. D-glyceraldehyde-3-phosphate aldose-ketose-isomerase (rxn00747_c0), EC 5.3.1.1
   Glyceraldehyde3-phosphate <-> Glycerone-phosphate  (cytosol)
   Genes: KMAKEL_15715
   KEGG R01015; MetaNetX MNXR104918

4. Sedoheptulose 1,7-bisphosphate D-glyceraldehyde-3-phosphate-lyase (rxn01334_c0), EC 4.1.2.13, 4.1.2.7
   Sedoheptulose 1,7-bisphosphate <-> Glycerone-phosphate + D-Erythrose4-phosphate  (cytosol)
   Genes: KMAKEL_03410
   KEGG R01829; MetaNetX MNXR99461

5. D-Fructose 1-phosphate D-glyceraldehyde-3-phosphate-lyase (rxn01870_c0), EC 4.1.2.13, 4.1.2.7
   D-fructose-1-phosphate <-> Glycerone-phosphate + D-Glyceraldehyde  (cytosol)
   Genes: KMAKEL_03410
   KEGG R02568; MetaNetX MNXR99460

6. beta-D-fructose-1,6-bisphosphate D-glyceraldehyde-3-phosphate-lyase (glycerone-phosphate-forming) (rxn15116_c0), EC 4.1.2.13, 4.1.2.7
   1,6-di-O-phosphonato-beta-D-fructofuranose <-> Glycerone-phosphate + Glyceraldehyde3-phosphate  (cytosol)
   Genes: KMAKEL_03410

7. D-Glyceraldehyde-3-phosphate:NAD+ oxidoreductase(phosphorylating) (rxn00781_c0), EC 1.2.1.12
   Phosphate + NAD + Glyceraldehyde3-phosphate <-> H+ + NADH + 1,3-Bisphospho-D-glycerate  (cytosol)
   Genes: KMAKEL_15705
   KEGG R01061; MetaNetX MNXR100040

8. ATP:3-phospho-D-glycerate 1-phosphotransferase (rxn01100_c0), EC 2.7.2.3
   ATP + 3-Phosphoglycerate <-> ADP + 1,3-Bisphospho-D-glycerate  (cytosol)
   Genes: KMAKEL_15710
   KEGG R01512; MetaNetX MNXR102538

9. D-Ribulose-5-phosphate 3-epimerase (rxn01116_c0), EC 5.1.3.1
   D-Ribulose5-phosphate <-> D-Xylulose5-phosphate  (cytosol)
   Genes: KMAKEL_12820
   KEGG R01529; MetaNetX MNXR104083

10. beta-D-Fructose 1,6-bisphosphate 1-phosphohydrolase (rxn15494_c0), EC 3.1.3.11
   H2O + 1,6-di-O-phosphonato-beta-D-fructofuranose -> Phosphate + 6-O-phosphonato-beta-D-fructofuranose  (cytosol)
   Genes: KMAKEL_03050

11. Fructose-bisphosphatase (rxn33589_c0), EC 3.1.3.11
   H2O + 1,6-di-O-phosphonato-beta-D-fructofuranose -> Phosphate + D-fructose-6-phosphate  (cytosol)
   Genes: KMAKEL_03050

12. Ribulose Phosphate 3 Epimerase (rxn33862_c0), EC 5.1.3.1
   L-ribulose-5-phosphate <-> L-Xylulose 5-phosphate  (cytosol)
   Genes: KMAKEL_12820

Genes: KMAKEL_03050, KMAKEL_15715, KMAKEL_15705, KMAKEL_03410, KMAKEL_15710, KMAKEL_12820